One subsystem of Lactobacillus crispatus strain UMNLC13 (Tjmoutinho/Lactobacillus), a genome-scale metabolic model of Lactobacillus crispatus: 4 reactions and 2 genes.
The model file names no subsystems; reactions are grouped by the subsystem or pathway that their identifiers have in BiGG, VMH, KEGG or MetaCyc, so a group may be only a fragment of its pathway.

1. Palmitoyl-CoA:retinol O-acyltransferase, EC 2.3.1.76
   Palmitoyl-CoA + Retinol <-> CoA + Retinol palmitate  (cytosol)
   Genes: 47770__SBML_DOTMSBML_DOT__peg_._316

2. Acyl-CoA:retinol O-acyltransferase, EC 2.3.1.76
   Retinol + Acyl-CoA <-> CoA + H+ + Retinyl ester  (cytosol)
   Genes: 47770__SBML_DOTMSBML_DOT__peg_._316

3. Retinol:NAD+ oxidoreductase, EC 1.1.1.1, 1.1.1.105
   NAD + Retinol <-> NADH + H+ + Retinal  (cytosol)
   Genes: 47770__SBML_DOTMSBML_DOT__peg_._158

4. Palmitoyl-CoA:retinol O-acyltransferase, EC 2.3.1.76
   Palmitoyl-CoA + 11-cis-Retinol <-> CoA + 11-cis-Retinyl palmitate  (cytosol)
   Genes: 47770__SBML_DOTMSBML_DOT__peg_._316

Subsystem: Retinol metabolism